KBase model GCF_000226295.1: Lipopolysaccharide biosynthesis
Organism: Chloracidobacterium thermophilum B
18 reactions and 11 genes.
The model file names no subsystems; reactions are grouped by the subsystem or pathway that their identifiers have in BiGG, VMH, KEGG or MetaCyc, so a group may be only a fragment of its pathway.

reaction | equation | compartment | EC | gene rule | PMID
phosphoenolpyruvate:D-arabinose-5-phosphate C-(1-carboxyvinyl)transferase (phosphate-hydrolysing, 2-carboxy-2-oxoethyl-forming) | H2O + Phosphoenolpyruvate + D-Arabinose5-phosphate => Phosphate + 3-Deoxy-D-manno-octulosonate8-phosphate | cytosol | 2.5.1.55, 4.1.2.16 | CABTHER_RS05845 | -
3-Deoxy-D-manno-octulosonate-8-phosphate 8-phosphohydrolase | H2O + 3-Deoxy-D-manno-octulosonate8-phosphate => Phosphate + KDO | cytosol | 3.1.3.45 | CABTHER_RS11545 | -
CTP:3-deoxy-D-manno-octulosonate cytidylyltransferase | CTP + KDO => PPi + H+ + CMP-KDO | cytosol | 2.7.7.38 | CABTHER_RS14515 | -
CMP-3-deoxy-D-manno-oct-2-ulosonate:(KDO)-lipid IVA 3-deoxy-D-manno-oct-2-ulosonate transferase | CMP-KDO + KDO-lipid IV(A) => CMP + H+ + kdo2-lipid iva | cytosol | 2.4.99.13 | - | -
Endotoxin Synthesis (lauroyl transferase) | kdo2-lipid iva + Dodecanoyl-ACP => Lauroyl-KDO2-lipid IV(A) + ACP | cytosol | 2.3.1.-, 2.3.1.241 | CABTHER_RS06255 | -
Endotoxin Synthesis (myristoyl transferase) | Lauroyl-KDO2-lipid IV(A) + Myristoyl-ACP => kdo2-lipid a + ACP | cytosol | 2.3.1.- | - | -
CMP-3-deoxy-D-manno-oct-2-ulosonate:lipid IVA 3-deoxy-D-manno-oct-2-ulosonate transferase | CMP-KDO + Lipid IV(A) => CMP + H+ + KDO-lipid IV(A) | cytosol | 2.4.99.12 | - | -
(R)-3-Hydroxytetradecanoly-[acyl-carrier-protein]:UDP-N-acetyl-glucosamine 3-O-(3-hydroxytetradecanoyl)transferase | UDP-N-acetylglucosamine + H+ + HMA => UDP-3-O-(beta-hydroxymyristoyl)-N-acetylglucosamine + ACP | cytosol | 2.3.1.129 | CABTHER_RS05485 | -
UDP-3-O-[(3R)-3-hydroxymyristoyl]-N-acetylglucosamine amidohydrolase | H2O + UDP-3-O-(beta-hydroxymyristoyl)-N-acetylglucosamine <=> Acetate + UDP-3-O-(beta-hydroxymyristoyl)-D-glucosamine | cytosol | 3.5.1.108 | CABTHER_RS09445 | -
(3R)-3-hydroxymyristoyl-[acyl-carrier protein]:UDP-3-O-[(3R)-3-hydroxymyristoyl]-alpha-D-glucosamine N-acetyltransferase | UDP-3-O-(beta-hydroxymyristoyl)-D-glucosamine + HMA => UDP-2,3-bis(3-hydroxytetradecanoyl)glucosamine + ACP | cytosol | 2.3.1.191 | CABTHER_RS10195 and CABTHER_RS05550 | -
UDP-2,3-bis(3-hydroxytetradecanoyl)glucosamine:2,3-bis-(3-hydroxytetradecanoyl)-alpha-D-glucosaminyl-1-phosphate 2,3-bis(3-hydroxytetradecanoyl)-glucosaminyltransferase | UDP-2,3-bis(3-hydroxytetradecanoyl)glucosamine + Lipid X <=> UDP + Lipid A disaccharide | cytosol | 2.4.1.182 | CABTHER_RS03265 | -
ATP:2,3,2',3'-tetrakis(3-hydroxytetradecanoyl)-D-glucosaminyl-beta-D-1,6-glucosaminyl-alpha-phosphate 4-O'-phosphotransferase | ATP + Lipid A disaccharide <=> ADP + H+ + Lipid IV(A) | cytosol | 2.7.1.130 | CABTHER_RS10490 | -
UDP-2,3-bis[(3R)-3-hydroxymyristoyl]-alpha-D-glucosamine 2,3-bis[(3R)-3-hydroxymyristoyl]-beta-D-glucosaminyl 1-phosphate phosphohydrolase | H2O + UDP-2,3-bis(3-hydroxytetradecanoyl)glucosamine => 2 H+ + UMP + Lipid X | cytosol | 3.6.1.54 | - | -
D-glycero-beta-D-manno-heptose-7-phosphate aldose-ketose-isomerase | Sedoheptulose7-phosphate => D-Glycero-D-manno-heptose7-phosphate | cytosol | 5.3.1.28 | - | -
ATP:D-glycero-beta-D-manno-heptose 7-phosphate 1-phosphotransferase | ATP + D-Glycero-D-manno-heptose7-phosphate => ADP + H+ + D-Glycero-D-manno-heptose1-7-bisphosphate | cytosol | 2.7.1.167 | - | -
D-glycero-beta-D-manno-heptose 1,7-bisphosphate 7-phosphohydrolase | H2O + D-Glycero-D-manno-heptose1-7-bisphosphate => Phosphate + D-Glycero-D-manno-heptose1-phosphate | cytosol | 3.1.3.82 | CABTHER_RS07595 | -
ATP:D-glycero-beta-D-manno-heptose 1-phosphate adenylyltransferase | ATP + D-Glycero-D-manno-heptose1-phosphate => PPi + ADP-D-glycero-D-manno-heptose | cytosol | 2.7.7.70 | - | -
ADP-D-glycero-D-manno-heptose 6-epimerase | ADP-D-glycero-D-manno-heptose => ADP-L-glycero-D-manno-heptose | cytosol | 5.1.3.20 | - | -

Genes: CABTHER_RS10490, CABTHER_RS05845, CABTHER_RS11545, CABTHER_RS07595, CABTHER_RS03265, CABTHER_RS10195, CABTHER_RS05550, CABTHER_RS09445, CABTHER_RS14515, CABTHER_RS06255, CABTHER_RS05485